Generated by homology with MetaCyc database (JunGeng/Microbiota-D3): dTDP-4-O-demethyl-beta-L-noviose biosynthesis
Organism: Coprococcus eutactus ATCC 27759
3 reactions and 3 genes.

reaction | equation | compartment | EC | gene rule | PMID
glucose-1-phosphate thymidylyltransferase;dTDP-glucose pyrophosphorylase | alpha-D-glucopyranose 1-phosphate + H+ + dTTP -> dTDP-alpha-D-glucose + diphosphate | system | 2.7.7.24 | rfbA | -
dTDP-glucose 4,6-dehydratase;dTDP-D-glucose 4,6-dehydratase;dTDP-glucose-4,6-dehydratase | dTDP-alpha-D-glucose -> dTDP-4-dehydro-6-deoxy-alpha-D-glucopyranose + H2O | system | 4.2.1.46 | rfbB | -
dTDP-4-dehydro-6-deoxy-alpha-D-glucose 3,5-epimerase;dTDP-4-dehydrorhamnose 3,5-epimerase;dTDP-4-keto-6-deoxyglucose 3,5-epimerase;dTDP-4-dehydro-6-deoxy-glucose-3,5-epimerase;dTDP-alpha-L-rhamnose synthase | dTDP-4-dehydro-6-deoxy-alpha-D-glucopyranose -> dTDP-4-dehydro-beta-L-rhamnose | system | 5.1.3.13 | rfbC | -